Transport, Inner Membrane in Escherichia coli (genome 562.15111) (part 1 of 2)
Subsystem of BiGGr 562_15111, a genome-scale metabolic model of Escherichia coli (genome 562.15111). It holds 301 reactions and 275 genes.
The model file names no subsystems; reactions are grouped by the subsystem or pathway that their identifiers have in BiGG, VMH, KEGG or MetaCyc, so a group may be only a fragment of its pathway.

1. sucrose transport via PEP:Pyr  (periplasm) (SUCptspp)
   phosphonatoenolpyruvate [cytosol] + sucrose [periplasm] -> pyruvate [cytosol] + sucrose 6(F)-phosphate(2-) [cytosol]
   Genes: MPCEIHND_00474 and MPCEIHND_00472 and MPCEIHND_00473 and MPCEIHND_00486

2. pyruvate reversible transport via proton symport (periplasm) (PYRt2rpp)
   hydron [periplasm] + pyruvate [periplasm] <-> hydron [cytosol] + pyruvate [cytosol]

3. 2-oxoglutarate reversible transport via symport (periplasm) (AKGt2rpp)
   2-oxoglutarate(2-) [periplasm] + hydron [periplasm] <-> 2-oxoglutarate(2-) [cytosol] + hydron [cytosol]
   Genes: MPCEIHND_00642

4. L-tryptophan reversible transport via proton symport (periplasm) (TRPt2rpp)
   hydron [periplasm] + L-tryptophan zwitterion [periplasm] <-> hydron [cytosol] + L-tryptophan zwitterion [cytosol]
   Genes: MPCEIHND_01180 or MPCEIHND_01730 or MPCEIHND_02500

5. L-tyrosine reversible transport via proton symport (periplasm) (TYRt2rpp)
   hydron [periplasm] + L-tyrosine [periplasm] <-> hydron [cytosol] + L-tyrosine [cytosol]
   Genes: MPCEIHND_04356 or MPCEIHND_02500

6. Xanthosine transport via proton symport (periplasm) (XTSNt2rpp)
   hydron [periplasm] + xanthosine [periplasm] <-> hydron [cytosol] + xanthosine [cytosol]
   Genes: MPCEIHND_00462

7. L-arabinose transport via proton symport (periplasm) (ARBt2rpp)
   aldehydo-L-arabinose [periplasm] + hydron [periplasm] <-> aldehydo-L-arabinose [cytosol] + hydron [cytosol]
   Genes: MPCEIHND_00866

8. L-arabinose transport via proton antiport (periplasm) (ARBt3ipp)
   aldehydo-L-arabinose [cytosol] + hydron [periplasm] -> aldehydo-L-arabinose [periplasm] + hydron [cytosol]
   Genes: MPCEIHND_03927

9. L-arabinose transport via ABC system (periplasm) (ARBabcpp), EC 3.6.3.17
   aldehydo-L-arabinose [periplasm] + ATP(4-) [cytosol] + H2O [cytosol] -> ADP(3-) [cytosol] + aldehydo-L-arabinose [cytosol] + hydron [cytosol] + phosphate [cytosol]
   Genes: MPCEIHND_04348 and MPCEIHND_04350 and MPCEIHND_04349

10. adenine transport via proton symport (reversible) (periplasm) (ADEt2rpp)
   adenine [periplasm] + hydron [periplasm] <-> adenine [cytosol] + hydron [cytosol]
   Genes: MPCEIHND_01678 or MPCEIHND_01735 or MPCEIHND_01689

11. allantoin transport in via proton symport (periplasm) (ALLTNt2rpp)
   1-(5-hydroxy-2-oxo-2,3-dihydroimidazol-4-yl)urea [periplasm] + hydron [periplasm] <-> 1-(5-hydroxy-2-oxo-2,3-dihydroimidazol-4-yl)urea [cytosol] + hydron [cytosol]
   Genes: MPCEIHND_02868

12. L-asparagine reversible transport via proton symport (periplasm) (ASNt2rpp)
   L-asparagine [periplasm] + hydron [periplasm] <-> L-asparagine [cytosol] + hydron [cytosol]
   Genes: MPCEIHND_03832

13. L-fucose transport via proton symport (periplasm) (FUCtpp)
   alpha-L-fucose [periplasm] + hydron [periplasm] <-> alpha-L-fucose [cytosol] + hydron [cytosol]
   Genes: MPCEIHND_00825

14. D-galactarte transport via proton symport, reversible (periplasm) (GALCTt2rpp)
   galactarate(2-) [periplasm] + hydron [periplasm] <-> galactarate(2-) [cytosol] + hydron [cytosol]
   Genes: MPCEIHND_00813 or MPCEIHND_01143

15. acetate reversible transport via proton symport (periplasm) (ACt2rpp)
   acetate [periplasm] + hydron [periplasm] <-> acetate [cytosol] + hydron [cytosol]
   Genes: MPCEIHND_02403

16. 2-dehydro-3-deoxy-D-gluconate transport via proton symport, reversible (periplasm) (DDGLCNt2rpp)
   2-dehydro-3-deoxy-D-gluconate [periplasm] + hydron [periplasm] <-> 2-dehydro-3-deoxy-D-gluconate [cytosol] + hydron [cytosol]
   Genes: MPCEIHND_01928

17. L-carnitine outward transport (H+ antiport) (CRNt2rpp)
   (R)-carnitine [periplasm] + hydron [periplasm] <-> (R)-carnitine [cytosol] + hydron [cytosol]
   Genes: MPCEIHND_02137

18. D-carnitine outward transport (H+ antiport) (CRNDt2rpp)
   (S)-carnitine [periplasm] + hydron [periplasm] <-> (S)-carnitine [cytosol] + hydron [cytosol]
   Genes: MPCEIHND_02137

19. L-carnitine/D-carnitine antiporter (periplasm) (CRNt8pp)
   (S)-carnitine [cytosol] + (R)-carnitine [periplasm] -> (S)-carnitine [periplasm] + (R)-carnitine [cytosol]
   Genes: MPCEIHND_02431

20. D-carnitine transport via ABC system (periplasm) (CRNDabcpp)
   ATP(4-) [cytosol] + (S)-carnitine [periplasm] + H2O [cytosol] -> ADP(3-) [cytosol] + (S)-carnitine [cytosol] + hydron [cytosol] + phosphate [cytosol]
   Genes: MPCEIHND_00702 and MPCEIHND_00700 and MPCEIHND_00701

21. cronobetaine outward transport (H+ antiport) (CTBTt2rpp)
   (E)-4-(trimethylammonio)but-2-enoate [periplasm] + hydron [periplasm] <-> (E)-4-(trimethylammonio)but-2-enoate [cytosol] + hydron [cytosol]
   Genes: MPCEIHND_02137

22. phenylacetaldehyde reversible transport via proton symport (periplasm) (PACALDt2rpp)
   hydron [periplasm] + phenylacetaldehyde [periplasm] <-> hydron [cytosol] + phenylacetaldehyde [cytosol]

23. L-lactate reversible transport via proton symport (periplasm) (L_LACt2rpp)
   hydron [periplasm] + (S)-lactate [periplasm] <-> hydron [cytosol] + (S)-lactate [cytosol]
   Genes: MPCEIHND_01629 or MPCEIHND_00996

24. L-idonate transport via proton symport, reversible (periplasm) (IDONt2rpp), EC 3.6.3
   hydron [periplasm] + L-idonate [periplasm] <-> hydron [cytosol] + L-idonate [cytosol]
   Genes: MPCEIHND_02303

25. Indole transport via proton symport, irreversible (periplasm) (INDOLEt2pp)
   hydron [cytosol] + 3H-indole [cytosol] -> hydron [periplasm] + 3H-indole [periplasm]
   Genes: MPCEIHND_01279 and MPCEIHND_01278 and MPCEIHND_01053

26. succinate transport via proton symport (2 H) (periplasm) (SUCCt2_2pp)
   2 hydron [periplasm] + succinate(2-) [periplasm] -> 2 hydron [cytosol] + succinate(2-) [cytosol]
   Genes: MPCEIHND_01548 or MPCEIHND_02403

27. L-proline reversible transport via proton symport (periplasm) (PROt2rpp)
   hydron [periplasm] + L-proline [periplasm] <-> hydron [cytosol] + L-proline [cytosol]
   Genes: MPCEIHND_02137 or MPCEIHND_02762

28. D-fructuronate transport via proton symport, reversible (periplasm) (FRUURt2rpp)
   D-fructofuranuronate [periplasm] + hydron [periplasm] <-> D-fructofuranuronate [cytosol] + hydron [cytosol]
   Genes: MPCEIHND_02315

29. D-glycerate transport via proton symport, reversible (periplasm) (GLYCAt2rpp)
   D-glycerate [periplasm] + hydron [periplasm] <-> D-glycerate [cytosol] + hydron [cytosol]
   Genes: MPCEIHND_01143 or MPCEIHND_00813

30. L-glutamate transport via proton symport, reversible (periplasm) (GLUt2rpp)
   L-glutamate(1-) [periplasm] + hydron [periplasm] <-> L-glutamate(1-) [cytosol] + hydron [cytosol]
   Genes: MPCEIHND_02100

31. 4-aminobutyrate/glutamate antiport (periplasm) (GLUABUTt7pp)
   gamma-aminobutyric acid [cytosol] + L-glutamate(1-) [periplasm] <-> gamma-aminobutyric acid [periplasm] + L-glutamate(1-) [cytosol]
   Genes: MPCEIHND_03880

32. 4-aminobutyrate transport in via proton symport (periplasm) (ABUTt2pp)
   gamma-aminobutyric acid [periplasm] + hydron [periplasm] -> gamma-aminobutyric acid [cytosol] + hydron [cytosol]
   Genes: MPCEIHND_00686

33. 3-hydroxycinnamic acid transport via proton symport, reversible (periplasm) (HCINNMt2rpp)
   trans-3-coumarate [periplasm] + hydron [periplasm] <-> trans-3-coumarate [cytosol] + hydron [cytosol]
   Genes: MPCEIHND_02715

34. L-histidine reversible transport via proton symport (periplasm) (HISt2rpp)
   hydron [periplasm] + L-histidine zwitterion [periplasm] <-> hydron [cytosol] + L-histidine zwitterion [cytosol]
   Genes: MPCEIHND_02500

35. D-galacturonate transport via proton symport, reversible (periplasm) (GALURt2rpp)
   aldehydo-D-galacturonate [periplasm] + hydron [periplasm] <-> aldehydo-D-galacturonate [cytosol] + hydron [cytosol]
   Genes: MPCEIHND_01113

36. D-gluconate transport via proton symport, reversible (periplasm) (GLCNt2rpp)
   D-gluconate [periplasm] + hydron [periplasm] <-> D-gluconate [cytosol] + hydron [cytosol]
   Genes: MPCEIHND_02315 or MPCEIHND_01450 or MPCEIHND_01431 or MPCEIHND_02303

37. D-glucarate transport via proton symport, reversible (periplasm) (GLCRt2rpp)
   D-glucarate(2-) [periplasm] + hydron [periplasm] <-> D-glucarate(2-) [cytosol] + hydron [cytosol]
   Genes: MPCEIHND_01143 or MPCEIHND_00813

38. 3-phenylpropionate transport via proton symport, reversible (periplasm) (PPPNt2rpp)
   hydron [periplasm] + 3-phenylpropionate [periplasm] <-> hydron [cytosol] + 3-phenylpropionate [cytosol]
   Genes: MPCEIHND_00591

39. D-glucuronate transport via proton symport, reversible (periplasm) (GLCURt2rpp)
   D-glucopyranuronate [periplasm] + hydron [periplasm] <-> D-glucopyranuronate [cytosol] + hydron [cytosol]
   Genes: MPCEIHND_01928 or MPCEIHND_01113

40. glycolate transport via proton symport, reversible (periplasm) (GLYCLTt2rpp)
   glycolate [periplasm] + hydron [periplasm] <-> glycolate [cytosol] + hydron [cytosol]
   Genes: MPCEIHND_01629 or MPCEIHND_00996

41. 3-(3-hydroxyphenyl)propionate transport via proton symport, reversible (periplasm) (HPPPNt2rpp)
   3-(3-hydroxyphenyl)propanoate [periplasm] + hydron [periplasm] <-> 3-(3-hydroxyphenyl)propanoate [cytosol] + hydron [cytosol]
   Genes: MPCEIHND_02715

42. D-lactate transport via proton symport (periplasm) (D_LACt2pp)
   hydron [periplasm] + (R)-lactate [periplasm] <-> hydron [cytosol] + (R)-lactate [cytosol]
   Genes: MPCEIHND_01629 or MPCEIHND_00996

43. L-phenylalanine reversible transport via proton symport (periplasm) (PHEt2rpp)
   hydron [periplasm] + L-phenylalanine zwitterion [periplasm] <-> hydron [cytosol] + L-phenylalanine zwitterion [cytosol]
   Genes: MPCEIHND_02916 or MPCEIHND_02500

44. 5-Dehydro-D-gluconate transport via proton symport, reversible (periplasm) (5DGLCNt2rpp)
   5-dehydro-D-gluconate [periplasm] + hydron [periplasm] <-> 5-dehydro-D-gluconate [cytosol] + hydron [cytosol]
   Genes: MPCEIHND_02303

45. 5-Methylthio-D-ribose transport via proton symport (periplasm) (5MTRtpp)
   S-methyl-5-thio-D-ribofuranose [cytosol] + hydron [cytosol] -> S-methyl-5-thio-D-ribofuranose [periplasm] + hydron [periplasm]

46. thymidine transport in via proton symport (periplasm) (THMDt2pp)
   hydron [periplasm] + thymidine [periplasm] -> hydron [cytosol] + thymidine [cytosol]
   Genes: MPCEIHND_00978 or MPCEIHND_00448

47. 3-hydroxypropionate transport via proton symport (periplasm) (3HPPtpp)
   3-hydroxypropionate [cytosol] + hydron [cytosol] -> 3-hydroxypropionate [periplasm] + hydron [periplasm]

48. D-xylose transport in via proton symport (periplasm) (XYLt2pp)
   hydron [periplasm] + D-xylopyranose [periplasm] -> hydron [cytosol] + D-xylopyranose [cytosol]
   Genes: MPCEIHND_02049

49. p-aminobenzoyl glutamate:H+ symporter (4ABZGLUtr)
   N-(4-aminobenzoyl)-L-glutamate [periplasm] + hydron [periplasm] <-> N-(4-aminobenzoyl)-L-glutamate [cytosol] + hydron [cytosol]
   Genes: MPCEIHND_03722

50. acetoacetate transport via proton symport  (periplasm) (ACACt2pp)
   acetoacetate [periplasm] + hydron [periplasm] <-> acetoacetate [cytosol] + hydron [cytosol]
   Genes: GAP

51. Butyrate transport via proton symport, reversible (periplasm) (BUTt2rpp)
   butyrate [periplasm] + hydron [periplasm] <-> butyrate [cytosol] + hydron [cytosol]
   Genes: GAP

52. hexanoate transport via proton symport, reversible (periplasm) (HEXt2rpp)
   hydron [periplasm] + hexanoate [periplasm] <-> hydron [cytosol] + hexanoate [cytosol]
   Genes: GAP

53. uridine transport in via proton symport (periplasm) (URIt2pp)
   hydron [periplasm] + uridine [periplasm] -> hydron [cytosol] + uridine [cytosol]
   Genes: MPCEIHND_00462

54. L-xylulose transport in via proton symport (periplasm) (XYLUt2pp)
   hydron [periplasm] + L-xylulose [periplasm] -> hydron [cytosol] + L-xylulose [cytosol]
   Genes: MPCEIHND_01600 and MPCEIHND_01601 and MPCEIHND_01602

55. N-acetylneuraminate proton symport (periplasm) (ACNAMt2pp)
   N-acetyl-beta-neuraminate [periplasm] + hydron [periplasm] -> N-acetyl-beta-neuraminate [cytosol] + hydron [cytosol]
   Genes: MPCEIHND_01239

56. adenosine transport in via proton symport (periplasm) (ADNt2pp)
   adenosine [periplasm] + hydron [periplasm] -> adenosine [cytosol] + hydron [cytosol]
   Genes: MPCEIHND_00978 or MPCEIHND_00448

57. L-aspartate transport in via proton symport (periplasm) (ASPt2pp)
   L-aspartate(1-) [periplasm] + hydron [periplasm] -> L-aspartate(1-) [cytosol] + hydron [cytosol]
   Genes: MPCEIHND_02100

58. succinate:aspartate antiporter (periplasm) (SUCASPtpp)
   L-aspartate(1-) [periplasm] + succinate(2-) [cytosol] <-> L-aspartate(1-) [cytosol] + succinate(2-) [periplasm]
   Genes: MPCEIHND_02171 or MPCEIHND_02152 or MPCEIHND_02967

59. L-aspartate uptake via facillitated diffusion (ASPtpp)
   L-aspartate(1-) [periplasm] <-> L-aspartate(1-) [cytosol]
   Genes: MPCEIHND_03586

60. succinate:fumarate antiporter (periplasm) (SUCFUMtpp)
   fumarate(2-) [periplasm] + succinate(2-) [cytosol] <-> fumarate(2-) [cytosol] + succinate(2-) [periplasm]
   Genes: MPCEIHND_02152 or MPCEIHND_02967 or MPCEIHND_02171

61. fumarate transport via diffusion in (periplasm) (FUMt1pp)
   fumarate(2-) [periplasm] <-> fumarate(2-) [cytosol]
   Genes: MPCEIHND_03586

62. Tartrate/succinate antiporter (periplasm) (TARTRt7pp)
   succinate(2-) [cytosol] + L-tartrate(2-) [periplasm] <-> succinate(2-) [periplasm] + L-tartrate(2-) [cytosol]
   Genes: MPCEIHND_01083

63. Succintate transport via proton symport (3 H) (periplasm) (SUCCt2_3pp)
   3 hydron [periplasm] + succinate(2-) [periplasm] -> 3 hydron [cytosol] + succinate(2-) [cytosol]
   Genes: MPCEIHND_02152 or MPCEIHND_02171

64. Citrate transport via succinate antiport (periplasm) (CITt7pp)
   citrate(3-) [periplasm] + succinate(2-) [cytosol] -> citrate(3-) [cytosol] + succinate(2-) [periplasm]
   Genes: MPCEIHND_02958

65. citrate transport out via proton antiport (periplasm) (CITt3pp)
   citrate(3-) [cytosol] + hydron [periplasm] -> citrate(3-) [periplasm] + hydron [cytosol]

66. succinate:malate antiporter (periplasm) (SUCMALtpp)
   (S)-malate(2-) [periplasm] + succinate(2-) [cytosol] <-> (S)-malate(2-) [cytosol] + succinate(2-) [periplasm]
   Genes: MPCEIHND_02171 or MPCEIHND_02152 or MPCEIHND_02967

67. L-malate transport out via proton antiport (periplasm) (MALt3pp)
   hydron [periplasm] + (S)-malate(2-) [cytosol] -> hydron [cytosol] + (S)-malate(2-) [periplasm]

68. Malate transport via proton symport (2 H) (periplasm) (MALt2_2pp)
   2 hydron [periplasm] + (S)-malate(2-) [periplasm] -> 2 hydron [cytosol] + (S)-malate(2-) [cytosol]
   Genes: MPCEIHND_01548

69. Malate transport via proton symport (3 H) (periplasm) (MALt2_3pp)
   3 hydron [periplasm] + (S)-malate(2-) [periplasm] -> 3 hydron [cytosol] + (S)-malate(2-) [cytosol]
   Genes: MPCEIHND_02152 or MPCEIHND_02171

70. succinate:D-tartrate antiporter (periplasm) (SUCTARTtpp)
   succinate(2-) [cytosol] + D-tartrate(2-) [periplasm] <-> succinate(2-) [periplasm] + D-tartrate(2-) [cytosol]
   Genes: MPCEIHND_02152

71. succinate transport via diffusion in (periplasm) (SUCCt1pp)
   succinate(2-) [periplasm] <-> succinate(2-) [cytosol]
   Genes: MPCEIHND_03586

72. Aspartate transport via proton symport (2 H) (periplasm) (ASPt2_2pp)
   L-aspartate(1-) [periplasm] + 2 hydron [periplasm] -> L-aspartate(1-) [cytosol] + 2 hydron [cytosol]
   Genes: MPCEIHND_01548

73. L-asparate transport via proton symport (3 H) (periplasm) (ASPt2_3pp)
   L-aspartate(1-) [periplasm] + 3 hydron [periplasm] -> L-aspartate(1-) [cytosol] + 3 hydron [cytosol]
   Genes: MPCEIHND_02171 or MPCEIHND_02152

74. deoxyguanosine transport in via proton symport (periplasm) (DGSNt2pp)
   2'-deoxyguanosine [periplasm] + hydron [periplasm] -> 2'-deoxyguanosine [cytosol] + hydron [cytosol]
   Genes: MPCEIHND_00978

75. deoxyinosine transport in via proton symport (periplasm) (DINSt2pp)
   2'-deoxyinosine [periplasm] + hydron [periplasm] -> 2'-deoxyinosine [cytosol] + hydron [cytosol]
   Genes: MPCEIHND_00978

76. deoxyuridine transport in via proton symport (periplasm) (DURIt2pp)
   2'-deoxyuridine [periplasm] + hydron [periplasm] -> 2'-deoxyuridine [cytosol] + hydron [cytosol]
   Genes: MPCEIHND_00448 or MPCEIHND_00978

77. D-galactose transport in via proton symport (periplasm) (GALt2pp)
   alpha-D-galactose [periplasm] + hydron [periplasm] -> alpha-D-galactose [cytosol] + hydron [cytosol]
   Genes: MPCEIHND_00957

78. Fumarate transport via proton symport (2 H) (periplasm) (FUMt2_2pp)
   fumarate(2-) [periplasm] + 2 hydron [periplasm] -> fumarate(2-) [cytosol] + 2 hydron [cytosol]
   Genes: MPCEIHND_01548

79. Fumarate transport via proton symport (3 H) (periplasm) (FUMt2_3pp)
   fumarate(2-) [periplasm] + 3 hydron [periplasm] -> fumarate(2-) [cytosol] + 3 hydron [cytosol]
   Genes: MPCEIHND_02171 or MPCEIHND_02152 or MPCEIHND_02967

80. cytosine transport in via proton symport (periplasm) (CSNt2pp)
   cytosine [periplasm] + hydron [periplasm] -> cytosine [cytosol] + hydron [cytosol]
   Genes: MPCEIHND_02698

81. Cyanate transport via proton symport (periplasm) (CYNTt2pp)
   cyanate [periplasm] + hydron [periplasm] -> cyanate [cytosol] + hydron [cytosol]
   Genes: MPCEIHND_02703

82. cytidine transport in via proton symport (periplasm) (CYTDt2pp)
   cytidine [periplasm] + hydron [periplasm] -> cytidine [cytosol] + hydron [cytosol]
   Genes: MPCEIHND_00448 or MPCEIHND_00978

83. deoxyadenosine transport in via proton symport (periplasm) (DADNt2pp)
   2'-deoxyadenosine [periplasm] + hydron [periplasm] -> 2'-deoxyadenosine [cytosol] + hydron [cytosol]
   Genes: MPCEIHND_00448 or MPCEIHND_00978

84. deoxycytidine transport in via proton symport (periplasm) (DCYTt2pp)
   2'-deoxycytidine [periplasm] + hydron [periplasm] -> 2'-deoxycytidine [cytosol] + hydron [cytosol]
   Genes: MPCEIHND_00448 or MPCEIHND_00978

85. Lysine/Cadaverine antiporter (periplasm) (CADVtpp)
   cadaverine(2+) [cytosol] + hydron [periplasm] + L-lysinium(1+) [periplasm] -> cadaverine(2+) [periplasm] + hydron [cytosol] + L-lysinium(1+) [cytosol]
   Genes: MPCEIHND_02162

86. L-lysine transport out via proton antiport (cytoplasm to periplasm) (LYSt3pp)
   hydron [periplasm] + L-lysinium(1+) [cytosol] -> hydron [cytosol] + L-lysinium(1+) [periplasm]
   Genes: MPCEIHND_00938 or MPCEIHND_03232

87. L-lysine transport via ABC system (periplasm) (LYSabcpp), EC 3.6.3.21
   ATP(4-) [cytosol] + H2O [cytosol] + L-lysinium(1+) [periplasm] -> ADP(3-) [cytosol] + hydron [cytosol] + L-lysinium(1+) [cytosol] + phosphate [cytosol]
   Genes: MPCEIHND_00309 and MPCEIHND_00307 and MPCEIHND_00311 and MPCEIHND_00308

88. L-lysine transport in via proton symport (periplasm) (LYSt2pp)
   hydron [periplasm] + L-lysinium(1+) [periplasm] -> hydron [cytosol] + L-lysinium(1+) [cytosol]
   Genes: MPCEIHND_00157

89. enterochelin transport (secretion) (FEENTERtpp)
   enterobactin [cytosol] + hydron [periplasm] -> enterobactin [periplasm] + hydron [cytosol]
   Genes: MPCEIHND_02936

90. putrescine transport in via proton symport (PTRCt2pp)
   hydron [periplasm] + 1,4-butanediammonium [periplasm] -> hydron [cytosol] + 1,4-butanediammonium [cytosol]
   Genes: MPCEIHND_03031 or MPCEIHND_03681 or MPCEIHND_00020

91. putrescine/ornithine antiporter (periplasm) (PTRCORNt7pp)
   L-ornithinium(1+) [cytosol] + 1,4-butanediammonium [periplasm] <-> L-ornithinium(1+) [periplasm] + 1,4-butanediammonium [cytosol]
   Genes: MPCEIHND_03031

92. ornithine transport via ABC system (periplasm) (ORNabcpp), EC 3.6.3.21
   ATP(4-) [cytosol] + H2O [cytosol] + L-ornithinium(1+) [periplasm] -> ADP(3-) [cytosol] + hydron [cytosol] + L-ornithinium(1+) [cytosol] + phosphate [cytosol]
   Genes: MPCEIHND_00308 and MPCEIHND_00309 and MPCEIHND_00307 and MPCEIHND_00311

93. arginine/ornithine antiporter (periplasm) (ARGORNt7pp)
   L-argininium(1+) [periplasm] + L-ornithinium(1+) [cytosol] <-> L-argininium(1+) [cytosol] + L-ornithinium(1+) [periplasm]
   Genes: MPCEIHND_04023

94. Arginine/agmatine antiport (periplasm) (ARGAGMt7pp)
   agmatinium(2+) [cytosol] + L-argininium(1+) [periplasm] <-> agmatinium(2+) [periplasm] + L-argininium(1+) [cytosol]
   Genes: MPCEIHND_02142

95. L-arginine transport out via proton antiport (cytoplasm to periplasm) (ARGt3pp)
   L-argininium(1+) [cytosol] + hydron [periplasm] -> L-argininium(1+) [periplasm] + hydron [cytosol]
   Genes: MPCEIHND_00938

96. L-arginine transport via ABC system (periplasm) (ARGabcpp), EC 3.6.3.21
   L-argininium(1+) [periplasm] + ATP(4-) [cytosol] + H2O [cytosol] -> ADP(3-) [cytosol] + L-argininium(1+) [cytosol] + hydron [cytosol] + phosphate [cytosol]
   Genes: (MPCEIHND_00309 and MPCEIHND_00307 and MPCEIHND_00311 and MPCEIHND_00308) or (MPCEIHND_03222 and MPCEIHND_03218 and MPCEIHND_03221 and MPCEIHND_03220 and MPCEIHND_03219)

97. Lipoate transport via proton symport (periplasm) (LIPOt2pp)
   hydron [periplasm] + (R)-lipoic acid [periplasm] -> hydron [cytosol] + (R)-lipoic acid [cytosol]

98. shikimate transport in via proton symport (periplasm) (SKMt2pp)
   hydron [periplasm] + shikimate [periplasm] -> hydron [cytosol] + shikimate [cytosol]
   Genes: MPCEIHND_04460

99. melibiose transport in via symport (periplasm) (MELIBt2pp)
   hydron [periplasm] + melibiose [periplasm] -> hydron [cytosol] + melibiose [cytosol]
   Genes: MPCEIHND_02149 or MPCEIHND_02705

100. melibiose transport in via antiport (periplasm) (MELIBt3ipp)
   hydron [periplasm] + melibiose [cytosol] -> hydron [cytosol] + melibiose [periplasm]
   Genes: MPCEIHND_03927

101. L-rhamnose transport via proton symport (periplasm) (RMNtpp)
   hydron [periplasm] + L-rhamnopyranose [periplasm] -> hydron [cytosol] + L-rhamnopyranose [cytosol]
   Genes: MPCEIHND_01926

102. inosine transport in via proton symport (periplasm) (INSt2pp)
   hydron [periplasm] + inosine [periplasm] -> hydron [cytosol] + inosine [cytosol]
   Genes: MPCEIHND_00978 or MPCEIHND_00462 or MPCEIHND_00448

103. inosine transport out via proton antiport (perisplasm) (INSt3pp)
   hydron [periplasm] + inosine [cytosol] -> hydron [cytosol] + inosine [periplasm]
   Genes: MPCEIHND_01687

104. L-Lyxose transport via proton symport (periplasm) (LYXt2pp)
   hydron [periplasm] + L-lyxopyranose [periplasm] -> hydron [cytosol] + L-lyxopyranose [cytosol]
   Genes: MPCEIHND_01926

105. Lactose transport via proton aniport (periplasm) (LCTSt3ipp)
   hydron [periplasm] + lactose [cytosol] -> hydron [cytosol] + lactose [periplasm]
   Genes: MPCEIHND_03927 or MPCEIHND_00171 or MPCEIHND_02461

106. Lactose transport via proton symport (periplasm) (LCTStpp)
   hydron [periplasm] + lactose [periplasm] -> hydron [cytosol] + lactose [cytosol]
   Genes: MPCEIHND_02705

107. D-glucose transport in via proton symport (periplasm) (GLCt2pp)
   D-glucopyranose [periplasm] + hydron [periplasm] -> D-glucopyranose [cytosol] + hydron [cytosol]
   Genes: MPCEIHND_00957

108. xanthine transport in via proton symport (periplasm) (XANt2pp)
   hydron [periplasm] + 7H-xanthine [periplasm] -> hydron [cytosol] + 7H-xanthine [cytosol]
   Genes: MPCEIHND_00898 or MPCEIHND_01678 or MPCEIHND_00903

109. xanthine reversible transport (periplasm) (XANtpp)
   7H-xanthine [periplasm] <-> 7H-xanthine [cytosol]

110. guanine transport in via proton symport (periplasm) (GUAt2pp)
   guanine [periplasm] + hydron [periplasm] -> guanine [cytosol] + hydron [cytosol]
   Genes: MPCEIHND_01678

111. Guanine transport via diffusion (periplasm) (GUAtpp)
   guanine [periplasm] <-> guanine [cytosol]
   Genes: MPCEIHND_00900 or MPCEIHND_02087

112. formate transport via proton symport (uptake only, periplasm) (FORt2pp)
   formate [periplasm] + hydron [periplasm] -> formate [cytosol] + hydron [cytosol]
   Genes: MPCEIHND_03262 or MPCEIHND_00546

113. formate transport via diffusion (cytoplasm to periplasm) (FORtppi)
   formate [cytosol] -> formate [periplasm]
   Genes: MPCEIHND_03262 or MPCEIHND_00546

114. manganese (Mn+2) transport in via proton symport (periplasm) (MNt2pp)
   hydron [periplasm] + manganese(2+) [periplasm] -> hydron [cytosol] + manganese(2+) [cytosol]
   Genes: MPCEIHND_00447

115. L-homoserineserine efflux via proton symport (HOMt2pp)
   hydron [periplasm] + L-homoserine [cytosol] -> hydron [cytosol] + L-homoserine [periplasm]
   Genes: MPCEIHND_03155 or MPCEIHND_01840

116. uracil transport in via proton symport (periplasm) (URAt2pp)
   hydron [periplasm] + uracil [periplasm] -> hydron [cytosol] + uracil [cytosol]
   Genes: MPCEIHND_00551 or MPCEIHND_03365

117. uracil export via facillitated diffusion (periplasm) (URAtpp)
   uracil [cytosol] -> uracil [periplasm]

118. guanosine transport in via proton symport (periplasm) (GSNt2pp)
   guanosine [periplasm] + hydron [periplasm] -> guanosine [cytosol] + hydron [cytosol]
   Genes: MPCEIHND_00978

119. guanosine transport out via proton antiport (periplasm) (GSNt3pp)
   guanosine [cytosol] + hydron [periplasm] -> guanosine [periplasm] + hydron [cytosol]
   Genes: MPCEIHND_01687

120. Glycine betaine transport via proton symport (periplasm) (GLYBt2pp)
   glycine betaine [periplasm] + hydron [periplasm] -> glycine betaine [cytosol] + hydron [cytosol]
   Genes: MPCEIHND_04232 or MPCEIHND_02137

121. Glycine betaine transport via proton antiport (periplasm) (GLYBt3pp)
   glycine betaine [cytosol] + hydron [periplasm] -> glycine betaine [periplasm] + hydron [cytosol]
   Genes: GAP

122. Glycine betaine transport via ABC system (periplasm) (GLYBabcpp)
   ATP(4-) [cytosol] + glycine betaine [periplasm] + H2O [cytosol] -> ADP(3-) [cytosol] + glycine betaine [cytosol] + hydron [cytosol] + phosphate [cytosol]
   Genes: (MPCEIHND_00133 and MPCEIHND_00131 and MPCEIHND_00132 and MPCEIHND_00130) or (MPCEIHND_00700 and MPCEIHND_00702 and MPCEIHND_00701)

123. D-galactonate transport via proton symport (periplasm) (GALCTNt2pp)
   D-galactonate [periplasm] + hydron [periplasm] -> D-galactonate [cytosol] + hydron [cytosol]
   Genes: MPCEIHND_01712

124. D-serine transport in via proton symport (periplasm) (DSERt2pp)
   hydron [periplasm] + D-serine [periplasm] -> hydron [cytosol] + D-serine [cytosol]
   Genes: MPCEIHND_02253

125. L-threonine efflux transport via proton antiport (periplasm) (THRt2pp)
   hydron [periplasm] + L-threonine zwitterion [cytosol] -> hydron [cytosol] + L-threonine zwitterion [periplasm]
   Genes: MPCEIHND_03155 or MPCEIHND_01839

126. L-threonine transport via ABC system (periplasm) (THRabcpp)
   ATP(4-) [cytosol] + H2O [cytosol] + L-threonine zwitterion [periplasm] -> ADP(3-) [cytosol] + hydron [cytosol] + phosphate [cytosol] + L-threonine zwitterion [cytosol]
   Genes: MPCEIHND_01471 and MPCEIHND_01470 and MPCEIHND_01475 and MPCEIHND_01472 and MPCEIHND_01469

127. L-threonine  via sodium symport (periplasm) (THRt4pp)
   sodium(1+) [periplasm] + L-threonine zwitterion [periplasm] -> sodium(1+) [cytosol] + L-threonine zwitterion [cytosol]
   Genes: MPCEIHND_01109

128. L-threonine reversible transport via proton symport (periplasm) (THRt2rpp)
   hydron [periplasm] + L-threonine zwitterion [periplasm] -> hydron [cytosol] + L-threonine zwitterion [cytosol]
   Genes: MPCEIHND_01135

129. Orotate transport via proton symport (2 H) (periplasm) (OROTt2_2pp)
   2 hydron [periplasm] + orotate [periplasm] -> 2 hydron [cytosol] + orotate [cytosol]
   Genes: MPCEIHND_01548

130. D-Malate transport via proton symport (2 H) (periplasm) (MALDt2_2pp)
   2 hydron [periplasm] + (R)-malate(2-) [periplasm] -> 2 hydron [cytosol] + (R)-malate(2-) [cytosol]
   Genes: MPCEIHND_01548

131. choline transport via proton symport (periplasm) (CHLt2pp)
   choline [periplasm] + hydron [periplasm] -> choline [cytosol] + hydron [cytosol]
   Genes: MPCEIHND_02675 or MPCEIHND_04232

132. choline transport via proton antiport (periplasm) (CHLt3pp)
   choline [cytosol] + hydron [periplasm] -> choline [periplasm] + hydron [cytosol]
   Genes: GAP

133. choline transport via ABC system (periplasm) (CHLabcpp)
   ATP(4-) [cytosol] + choline [periplasm] + H2O [cytosol] -> ADP(3-) [cytosol] + choline [cytosol] + hydron [cytosol] + phosphate [cytosol]
   Genes: MPCEIHND_00131 and MPCEIHND_00130 and MPCEIHND_00133 and MPCEIHND_00132

134. L-phenylalanine transport out (periplasm) (PHEtipp)
   L-phenylalanine zwitterion [cytosol] -> L-phenylalanine zwitterion [periplasm]
   Genes: MPCEIHND_03858

135. L-tyrosine transport out (periplasm) (TYRtipp)
   L-tyrosine [cytosol] -> L-tyrosine [periplasm]
   Genes: MPCEIHND_03858

136. L-tryptophan transport out (periplasm) (TRPtipp)
   L-tryptophan zwitterion [cytosol] -> L-tryptophan zwitterion [periplasm]
   Genes: MPCEIHND_03858

137. taurine transport via ABC system (periplasm) (TAURabcpp), EC 3.6.3.36
   ATP(4-) [cytosol] + H2O [cytosol] + taurine [periplasm] -> ADP(3-) [cytosol] + hydron [cytosol] + phosphate [cytosol] + taurine [cytosol]
   Genes: MPCEIHND_02723 and MPCEIHND_02725 and MPCEIHND_02724

138. NMN transport via NMN glycohydrolase (periplasm) (NMNt7pp), EC 3.2.2.14
   H2O [cytosol] + NMN(-) [periplasm] -> hydron [cytosol] + nicotinamide [cytosol] + D-ribofuranose 5-phosphate(2-) [cytosol]

139. thiamine transport via ABC system (periplasm) (THMabcpp)
   ATP(4-) [cytosol] + H2O [cytosol] + thiamine(1+) [periplasm] -> ADP(3-) [cytosol] + hydron [cytosol] + phosphate [cytosol] + thiamine(1+) [cytosol]
   Genes: MPCEIHND_02456 and MPCEIHND_02458 and MPCEIHND_02457

140. trehalose transport via PEP:Pyr PTS (periplasm) (TREptspp), EC 2.7.1.69
   phosphonatoenolpyruvate [cytosol] + alpha,alpha-trehalose [periplasm] -> pyruvate [cytosol] + alpha,alpha-trehalose 6-phosphate(2-) [cytosol]
   Genes: MPCEIHND_00474 and MPCEIHND_02281 and MPCEIHND_00473 and MPCEIHND_00472

141. D-xylose transport via ABC system (periplasm) (XYLabcpp)
   ATP(4-) [cytosol] + H2O [cytosol] + D-xylopyranose [periplasm] -> ADP(3-) [cytosol] + hydron [cytosol] + phosphate [cytosol] + D-xylopyranose [cytosol]
   Genes: MPCEIHND_01591 and MPCEIHND_01589 and MPCEIHND_01590

142. Cob(1)alamin transport via ABC system (periplasm) (CBL1abcpp), EC 3.6.3.33
   ATP(4-) [cytosol] + cob(I)alamin(1-) [periplasm] + H2O [cytosol] -> ADP(3-) [cytosol] + cob(I)alamin(1-) [cytosol] + hydron [cytosol] + phosphate [cytosol]
   Genes: MPCEIHND_04136 and MPCEIHND_02542 and MPCEIHND_04138

143. N-Acetyl-D-glucosamine transport via PEP:Pyr PTS  (periplasm) (ACGAptspp)
   N-acetyl-D-glucosamine [periplasm] + phosphonatoenolpyruvate [cytosol] -> N-acetyl-D-glucosamine 6-phosphate(2-) [cytosol] + pyruvate [cytosol]
   Genes: (MPCEIHND_00473 and MPCEIHND_00474 and MPCEIHND_00472 and MPCEIHND_03489) or (MPCEIHND_00472 and MPCEIHND_00473 and MPCEIHND_03019)

144. N-acetyl-D-mannosamine transport via PTS  (periplasm) (ACMANAptspp)
   N-acetyl-D-mannosamine [periplasm] + phosphonatoenolpyruvate [cytosol] -> N-acetyl-D-mannopyranosamine 6-phosphate(2-) [cytosol] + pyruvate [cytosol]
   Genes: MPCEIHND_00472 and MPCEIHND_04250 and MPCEIHND_00473 and MPCEIHND_04249 and MPCEIHND_04251

145. M-diaminopimelic acid ABC transport (periplasm) (DAPabcpp)
   meso-2,6-diaminopimelic acid dizwitterion [periplasm] + ATP(4-) [cytosol] + H2O [cytosol] -> meso-2,6-diaminopimelic acid dizwitterion [cytosol] + ADP(3-) [cytosol] + hydron [cytosol] + phosphate [cytosol]

146. Na+/Acetate symport (periplasm) (ACt4pp)
   acetate [periplasm] + sodium(1+) [periplasm] -> acetate [cytosol] + sodium(1+) [cytosol]
   Genes: MPCEIHND_02090

147. Dihydroxyacetone transport via facilitated diffusion (periplasm) (DHAtpp)
   dihydroxyacetone [periplasm] <-> dihydroxyacetone [cytosol]

148. D-allose transport via ABC system (periplasm) (ALLabcpp)
   aldehydo-D-allose [periplasm] + ATP(4-) [cytosol] + H2O [cytosol] -> ADP(3-) [cytosol] + aldehydo-D-allose [cytosol] + hydron [cytosol] + phosphate [cytosol]
   Genes: MPCEIHND_02113 and MPCEIHND_02114 and MPCEIHND_02112

149. L-aspartate transport via ABC system (periplasm) (ASPabcpp), EC 3.6.3.21
   L-aspartate(1-) [periplasm] + ATP(4-) [cytosol] + H2O [cytosol] -> ADP(3-) [cytosol] + L-aspartate(1-) [cytosol] + hydron [cytosol] + phosphate [cytosol]
   Genes: MPCEIHND_02999 and MPCEIHND_02997 and MPCEIHND_03000 and MPCEIHND_02998

150. Hypoxanthine transport (periplasm) (HYXNtpp)
   hypoxanthine [periplasm] <-> hypoxanthine [cytosol]
   Genes: MPCEIHND_02087 or MPCEIHND_00900

151. Nicotinic acid uptake (periplasm) (NACtpp)
   nicotinate [periplasm] -> nicotinate [cytosol]

152. Carnitine/butyrobetaine antiporter (periplasm) (CRNt7pp)
   (R)-carnitine [periplasm] + 4-(trimethylammonio)butanoate [cytosol] -> (R)-carnitine [cytosol] + 4-(trimethylammonio)butanoate [periplasm]
   Genes: MPCEIHND_02431

153. D-fructose transport via PEP:Pyr PTS (periplasm) (FRUptspp)
   beta-D-fructofuranose [periplasm] + phosphonatoenolpyruvate [cytosol] -> beta-D-fructofuranose 1-phosphate(2-) [cytosol] + pyruvate [cytosol]
   Genes: MPCEIHND_00472 and MPCEIHND_00168 and MPCEIHND_00170 and MPCEIHND_00473

154. D-sorbitol transport via PEP:Pyr PTS (periplasm) (SBTptspp)
   phosphonatoenolpyruvate [cytosol] + D-glucitol [periplasm] -> pyruvate [cytosol] + D-glucitol 6-phosphate(2-) [cytosol]
   Genes: MPCEIHND_00473 and MPCEIHND_00727 and MPCEIHND_00726 and MPCEIHND_00725 and MPCEIHND_00472

155. butanesulfonate transport via ABC system (periplasm) (BUTSO3abcpp)
   ATP(4-) [cytosol] + butane-1-sulfonate [periplasm] + H2O [cytosol] -> ADP(3-) [cytosol] + butane-1-sulfonate [cytosol] + hydron [cytosol] + phosphate [cytosol]
   Genes: (MPCEIHND_03292 and MPCEIHND_03291 and MPCEIHND_03294) or (MPCEIHND_02724 and MPCEIHND_02723 and MPCEIHND_02725)

156. ethanesulfonate transport via ABC system (periplasm) (ETHSO3abcpp)
   ATP(4-) [cytosol] + ethanesulfonate [periplasm] + H2O [cytosol] -> ADP(3-) [cytosol] + ethanesulfonate [cytosol] + hydron [cytosol] + phosphate [cytosol]
   Genes: MPCEIHND_03292 and MPCEIHND_03291 and MPCEIHND_03294

157. sulfoacetate transport via ABC system (periplasm) (SULFACabcpp)
   ATP(4-) [cytosol] + H2O [cytosol] + sulfonatoacetate [periplasm] -> ADP(3-) [cytosol] + hydron [cytosol] + phosphate [cytosol] + sulfonatoacetate [cytosol]
   Genes: MPCEIHND_03292 and MPCEIHND_03291 and MPCEIHND_03294

158. protoheme transport via ABC system (periplasm) (PHEMEabcpp), EC 3.6.3.41
   ATP(4-) [cytosol] + H2O [cytosol] + ferroheme b(2-) [cytosol] -> ADP(3-) [cytosol] + hydron [cytosol] + ferroheme b(2-) [periplasm] + phosphate [cytosol]
   Genes: MPCEIHND_00198 and MPCEIHND_00199 and MPCEIHND_00197 and MPCEIHND_00200 and MPCEIHND_00201